A KEGG organism pathway
Organism: Bacillus anthracis Sterne (Prokaryotes > Bacteria > Bacilli > Bacillus)
Projected from a reference pathway through KEGG orthologs, so not all of it need apply to this organism.

Reaction sequence 1:
Step 1: L-Glutamyl-tRNA(Glu) => (S)-4-Amino-5-oxopentanoate. L-Glutamyl-tRNA(Glu) + NADPH + H+ <=> (S)-4-Amino-5-oxopentanoate + tRNA(Glu) + NADP+ (R04109, EC 1.2.1.70). Catalysed by glutamyl-tRNA reductase: BAS4363.
Step 2: (S)-4-Amino-5-oxopentanoate => 5-Aminolevulinate. 5-Aminolevulinate <=> (S)-4-Amino-5-oxopentanoate (R02272, EC 5.4.3.8). Catalysed by glutamate-1-semialdehyde 2,1-aminomutase: BAS0499, BAS4358.
Step 3: 5-Aminolevulinate => Porphobilinogen. 2 5-Aminolevulinate <=> Porphobilinogen + 2 H2O (R00036, EC 4.2.1.24). Catalysed by porphobilinogen synthase: BAS4359.
Step 4: Porphobilinogen => Hydroxymethylbilane. 4 Porphobilinogen + H2O <=> Hydroxymethylbilane + 4 Ammonia (R00084, EC 2.5.1.61). Catalysed by hydroxymethylbilane synthase: BAS4361.
Step 5: Hydroxymethylbilane => Uroporphyrinogen III. Hydroxymethylbilane <=> Uroporphyrinogen III + H2O (R03165, EC 4.2.1.75). Catalysed by uroporphyrinogen-III synthase: BAS4360; uroporphyrinogen III methyltransferase / synthase: BAS1995.
Step 6: Uroporphyrinogen III => Coproporphyrinogen III. Uroporphyrinogen III <=> Coproporphyrinogen III + 4 CO2 (R03197, EC 4.1.1.37). Catalysed by uroporphyrinogen decarboxylase: BAS0999.
Step 7: Coproporphyrinogen III => Coproporphyrin III. Coproporphyrinogen III + 3 Oxygen <=> Coproporphyrin III + 3 Hydrogen peroxide (R04178, EC 1.3.3.15). Catalysed by protoporphyrinogen/coproporphyrinogen III oxidase: BAS1001, BAS2253.
Step 8: Coproporphyrin III => Fe-coproporphyrin III. Fe-coproporphyrin III + 2 H+ <=> Coproporphyrin III + Fe2+ (R11329, EC 4.99.1.9). Catalysed by protoporphyrin/coproporphyrin ferrochelatase: BAS1000, BAS1075.
Step 9: Fe-coproporphyrin III => Heme. Fe-coproporphyrin III + 2 Hydrogen peroxide <=> Heme + 2 CO2 + 4 H2O (R11522, EC 1.3.98.5). Catalysed by hydrogen peroxide-dependent heme synthase: BAS5239.

Reaction sequence 2:
Step 1: L-Glutamyl-tRNA(Glu) => (S)-4-Amino-5-oxopentanoate. Reaction R04109 (BAS4363), as in step 1 of reaction sequence 1.
Step 2: (S)-4-Amino-5-oxopentanoate => 5-Aminolevulinate. Reaction R02272 (BAS0499, BAS4358), as in step 2 of reaction sequence 1.
Step 3: 5-Aminolevulinate => Porphobilinogen. Reaction R00036 (BAS4359), as in step 3 of reaction sequence 1.
Step 4: Porphobilinogen => Hydroxymethylbilane. Reaction R00084 (BAS4361), as in step 4 of reaction sequence 1.
Step 5: Hydroxymethylbilane => Uroporphyrinogen III. Reaction R03165 (BAS4360, BAS1995), as in step 5 of reaction sequence 1.
Step 6: Uroporphyrinogen III => Precorrin 2. 2 S-Adenosyl-L-methionine + Uroporphyrinogen III <=> 2 S-Adenosyl-L-homocysteine + Precorrin 2 (R03194, EC 2.1.1.107). Catalysed by uroporphyrin-III C-methyltransferase: BAS1335; uroporphyrinogen III methyltransferase / synthase: BAS1995.
Step 7: Precorrin 2 => Sirohydrochlorin. Precorrin 2 + NAD+ <=> Sirohydrochlorin + NADH + H+ (R03947, EC 1.3.1.76). Catalysed by precorrin-2 dehydrogenase: BAS1337, BAS1993.
Step 8: Sirohydrochlorin => Siroheme. Siroheme + 2 H+ <=> Fe2+ + Sirohydrochlorin (R02864, EC 4.99.1.4). Catalysed by sirohydrochlorin ferrochelatase: BAS1336.

Reaction sequence 3 (genes listed for only part of it):
Step 1: L-Glutamate => L-Glutamyl-tRNA(Glu). Reaction R05578. No gene is listed for this step.
Step 2: L-Glutamyl-tRNA(Glu) => (S)-4-Amino-5-oxopentanoate. Reaction R04109 (BAS4363), as in step 1 of reaction sequence 1.
Step 3: (S)-4-Amino-5-oxopentanoate => 5-Aminolevulinate. Reaction R02272 (BAS0499, BAS4358), as in step 2 of reaction sequence 1.
Step 4: 5-Aminolevulinate => Porphobilinogen. Reaction R00036 (BAS4359), as in step 3 of reaction sequence 1.
Step 5: Porphobilinogen => Hydroxymethylbilane. Reaction R00084 (BAS4361), as in step 4 of reaction sequence 1.
Step 6: Hydroxymethylbilane => Uroporphyrinogen III. Reaction R03165 (BAS4360, BAS1995), as in step 5 of reaction sequence 1.
Step 7: Uroporphyrinogen III => Coproporphyrinogen III. Reaction R03197 (BAS0999), as in step 6 of reaction sequence 1.
Step 8: Coproporphyrinogen III => Protoporphyrinogen IX. Coproporphyrinogen III + 2 S-Adenosyl-L-methionine <=> Protoporphyrinogen IX + 2 CO2 + 2 L-Methionine + 2 5'-Deoxyadenosine (R06895, EC 1.3.98.3). Catalysed by oxygen-independent coproporphyrinogen III oxidase: BAS0831, BAS4216.
Step 9: Protoporphyrinogen IX => Protoporphyrin. Protoporphyrinogen IX + 3 Oxygen <=> Protoporphyrin + 3 Hydrogen peroxide (R03222, EC 1.3.3.4). Catalysed by protoporphyrinogen/coproporphyrinogen III oxidase: BAS1001, BAS2253.
Step 10: Protoporphyrin => Heme. Protoporphyrin + Fe2+ <=> Heme + 2 H+ (R00310, EC 4.98.1.1). Catalysed by protoporphyrin/coproporphyrin ferrochelatase: BAS1000, BAS1075.

Further reactions:
* Cob(II)yrinate a,c diamide => Adenosyl cobyrinate a,c diamide. 2 ATP + 2 Cob(II)yrinate a,c diamide + [Reduced NADPH---hemoprotein reductase] <=> 2 Triphosphate + 2 Adenosyl cobyrinate a,c diamide + [Oxidized NADPH---hemoprotein reductase] (R12184, EC 2.5.1.17). Catalysed by cob(I)alamin adenosyltransferase: BAS1388.
* Fe-coproporphyrin III => Heme. Fe-coproporphyrin III + 2 S-Adenosyl-L-methionine <=> Heme + 2 CO2 + 2 5'-Deoxyadenosine + 2 L-Methionine (R12002, EC 1.3.98.6). Catalysed by AdoMet-dependent heme synthase: BAS1737.
* Cob(I)yrinate a,c diamide => Adenosyl cobyrinate a,c diamide. Cob(I)yrinate a,c diamide + ATP <=> Adenosyl cobyrinate a,c diamide + Triphosphate (R05220, EC 2.5.1.17). Catalysed by cob(I)alamin adenosyltransferase: BAS1388.
* Uroporphyrinogen I => Coproporphyrinogen I. Uroporphyrinogen I <=> Coproporphyrinogen I + 4 CO2 (R04972, EC 4.1.1.37). Catalysed by uroporphyrinogen decarboxylase: BAS0999.
* Fe2+ => Fe3+. Oxygen + 4 Fe2+ + 4 H+ <=> 4 Fe3+ + 2 H2O (R00078, EC 1.16.3.1). Catalysed by bacterioferritin: BAS0929.
* Heme => Heme O. Heme + H2O + trans,trans-Farnesyl diphosphate <=> Heme O + Diphosphate (R07411, EC 2.5.1.141). Catalysed by heme o synthase: BAS3857.
* Heme O => Heme A. Heme O + H2O + 2 Acceptor <=> Heme A + 2 Reduced acceptor (R07412, EC 1.17.99.9). Catalysed by heme a synthase: BAS3858.
* Heme => 5-Oxo-delta-bilirubin + Fe2+. Heme + 5 Reduced acceptor + 4 Oxygen <=> 5-Oxo-delta-bilirubin + Fe2+ + Formaldehyde + 5 Acceptor + 4 H2O (R10468, EC 1.14.99.48). Catalysed by heme oxygenase (staphylobilin-producing): BAS4437, BAS2776.
* Cob(I)alamin => Cobamide coenzyme. ATP + Cob(I)alamin <=> Triphosphate + Cobamide coenzyme (R01492, EC 2.5.1.17). Catalysed by cob(I)alamin adenosyltransferase: BAS1388.
* Cobinamide => Adenosyl cobinamide. ATP + Cobinamide <=> Triphosphate + Adenosyl cobinamide (R07268, EC 2.5.1.17). Catalysed by cob(I)alamin adenosyltransferase: BAS1388.

Compounds on the reference map, across all species:
L-Glutamate; Heme; Glycine; L-Threonine; Cobamide coenzyme; 5-Aminolevulinate; Bilirubin; Biliverdin; Cytochrome c; Cob(II)alamin; Siroheme; Cob(I)alamin; Porphobilinogen; Aquacob(III)alamin; Hydroxymethylbilane; Uroporphyrinogen III; Protoporphyrinogen IX; Hemoglobin; Chlorophyllide; Protoporphyrin; Precorrin 2; Uroporphyrin III; 4,5-Dioxopentanoate; Cyanocobalamin; Protochlorophyllide; L-Glutamyl-tRNA(Glu); Transferrin[Fe(II)]2; Dimethylbenzimidazole; Transferrin[Fe(III)]2; (R)-1-Aminopropan-2-ol; Coproporphyrinogen III; Aminoimidazole ribotide; Magnesium protoporphyrin; (S)-4-Amino-5-oxopentanoate; D-1-Aminopropan-2-ol O-phosphate; Magnesium protoporphyrin monomethyl ester; N1-(5-Phospho-alpha-D-ribosyl)-5,6-dimethylbenzimidazole; Chlorophyll a; Chlorophyll b; Uroporphyrinogen I; Uroporphyrin I; Coproporphyrinogen I; Coproporphyrin I; Coproporphyrin III; Precorrin 3A; Cobyrinate; Cobinamide; alpha-Ribazole; Coenzyme F430; Sirohydrochlorin; Apoferritin; Apotransferrin; Oxyhemoglobin; Myoglobin; Cytochrome a; Catalase; Peroxidase; (3Z)-Phycocyanobilin; Bilirubin beta-diglucuronide; L-Urobilinogen; I-Urobilinogen; D-Urobilinogen; L-Urobilin; Urobilin; D-Urobilin; Pheophytin a; Bacteriopheophytin; (3Z)-Phycoerythrobilin; (3Z)-Phytochromobilin; Precorrin 6Y; Precorrin 6X; Hydrogenobyrinate; Precorrin 3B; Precorrin 4; Precorrin 8X; Precorrin 5; Hydrogenobyrinate a,c diamide; Cob(II)yrinate a,c diamide; Cob(I)yrinate a,c diamide; Adenosyl cobyrinate a,c diamide; Adenosyl cobyrinate hexaamide; Adenosyl cobinamide; Adenosyl cobinamide phosphate; Adenosine-GDP-cobinamide; Bacteriochlorophyll a; Bacteriochlorophyll b; Cobalt-sirohydrochlorin; Cobalt-precorrin 4; Cobalt-precorrin 6; Cobalt-dihydro-precorrin 6; Cobalt-precorrin 8; 15,16-Dihydrobiliverdin; 13(1)-Hydroxy-magnesium-protoporphyrin IX 13-monomethyl ester; 13(1)-Oxo-magnesium-protoporphyrin IX 13-monomethyl ester; Divinylprotochlorophyllide; Divinyl chlorophyllide a; Divinylchlorophyll a; Zn-Bacteriochlorophyll a; L-Threonine O-3-phosphate; Fe2+; Fe3+; Heme A; Heme O; Cobalt-precorrin 5A; Cobalt-precorrin 5B; Cobalt-precorrin 7; 7(1)-Hydroxychlorophyllide a; Chlorophyllide b; Cobalt-factor III; Pheophorbide a; Red chlorophyll catabolite; Pyropheophorbide a; Primary fluorescent chlorophyll catabolite; 7(1)-Hydroxychlorophyll a; 3-Vinylbacteriochlorophyllide a; 3-Hydroxyethylbacteriochlorophyllide a; 3-Hydroxyethylchlorophyllide a; Bacteriochlorophyllide a; Bacteriochlorophyllide b; 8-Ethyl-12-methyl-3-vinylbacteriochlorophyllide d; Bacteriochlorophyllide d; Bacteriochlorophyllide c; Bacteriochlorophyll d; Bacteriochlorophyll c; Ferritin; 5-Oxo-delta-bilirubin; Geranylgeranyl bacteriochlorophyllide a; Fe-coproporphyrin III; 8,12-Diethyl-3-vinylbacteriochlorophyllide d; 12-Ethyl-8-propyl-3-vinylbacteriochlorophyllide d; 12-Ethyl-8-isobutyl-3-vinylbacteriochlorophyllide d; 8-Ethyl-12-methylbacteriochlorophyllide d; 8,12-Diethylbacteriochlorophyllide d; 12-Ethyl-8-propylbacteriochlorophyllide d; 12-Ethyl-8-isobutylbacteriochlorophyllide d; Geranylgeranyl bacteriochlorophyllide b; Nickel-sirohydrochlorin; Nickel-sirohydrochlorin a,c-diamide; 15,17(3)-Seco-F430-17(3)-acid; Bacteriochlorophyllide e; Biliverdin-IX-delta; Biliverdin-IX-beta; 5-Hydroxybenzimidazole; 12,18-Didecarboxysiroheme; Dihydro-heme d1; Heme d1; 5-Methoxybenzimidazole; 5-Methoxy-6-methylbenzimidazole

The pathway described above: Porphyrin metabolism - Bacillus anthracis Sterne
KEGG pathway bat00860
Class: Metabolism > Metabolism of cofactors and vitamins

Porphyrins are a group of chemical compounds with the backbone ring structure consisting of four linked pyrrole units. Metal complexes of porphyrins, as well as those of corrinoids with the one-carbon shorter ring structure, play important biological roles. They include iron-containing heme, magnesium-containing chlorophyll, nickel-containing coenzyme F430 and cobalt-containing cobamide (such as vitamin B12 coenzyme) as shown in this map.

Modules complete in this genome:
* Siroheme biosynthesis, glutamyl-tRNA => siroheme (M00846)
* Heme biosynthesis, bacteria, glutamyl-tRNA => coproporphyrin III => heme (M00926)

Related pathways:
* Purine metabolism; Alanine, aspartate and glutamate metabolism; Glycine, serine and threonine metabolism; Riboflavin metabolism
